# Aminoacyl-tRNA biosynthesis - Candidatus Karelsulcia muelleri TETUND
KEGG pathway smue00970
Organism: Candidatus Karelsulcia muelleri TETUND (Prokaryotes > Bacteria > Bacteroidota > Karelsulcia)
Genes are placed on KEGG's reference pathway by orthology. The organism may not use every step.
Class: Genetic Information Processing > Translation

Reactions:
  L-Tyrosine => L-Tyrosyl-tRNA(Tyr). ATP + L-Tyrosine + tRNA(Tyr) <=> AMP + Diphosphate + L-Tyrosyl-tRNA(Tyr) (R02918, EC 6.1.1.1). Catalysed by tyrosyl-tRNA synthetase: tyrS (SMTETUND_049).
  L-Alanine => L-Alanyl-tRNA. ATP + L-Alanine + tRNA(Ala) <=> AMP + Diphosphate + L-Alanyl-tRNA (R03038, EC 6.1.1.7). Catalysed by alanyl-tRNA synthetase: alaS (SMTETUND_192).
  L-Asparagine => L-Asparaginyl-tRNA(Asn). ATP + L-Asparagine + tRNA(Asn) <=> AMP + Diphosphate + L-Asparaginyl-tRNA(Asn) (R03648, EC 6.1.1.22). Catalysed by asparaginyl-tRNA synthetase: asnS (SMTETUND_170).
  L-Glutamine => Glutaminyl-tRNA. ATP + L-Glutamine + tRNA(Gln) <=> AMP + Diphosphate + Glutaminyl-tRNA (R03652, EC 6.1.1.18). Catalysed by glutaminyl-tRNA synthetase: glnS (SMTETUND_025).
  Glycine => Glycyl-tRNA(Gly). ATP + Glycine + tRNA(Gly) <=> AMP + Diphosphate + Glycyl-tRNA(Gly) (R03654, EC 6.1.1.14). Catalysed by glycyl-tRNA synthetase: glyS (SMTETUND_145).
  L-Isoleucine => L-Isoleucyl-tRNA(Ile). ATP + L-Isoleucine + tRNA(Ile) <=> AMP + Diphosphate + L-Isoleucyl-tRNA(Ile) (R03656, EC 6.1.1.5). Catalysed by isoleucyl-tRNA synthetase: ileS (SMTETUND_018).
  L-Leucine => L-Leucyl-tRNA. ATP + L-Leucine + tRNA(Leu) <=> AMP + Diphosphate + L-Leucyl-tRNA (R03657, EC 6.1.1.4). Catalysed by leucyl-tRNA synthetase: leuS (SMTETUND_050).
  L-Lysine => L-Lysyl-tRNA. ATP + L-Lysine + tRNA(Lys) <=> AMP + Diphosphate + L-Lysyl-tRNA (R03658, EC 6.1.1.6). Catalysed by lysyl-tRNA synthetase, class II: lysS (SMTETUND_268).
  L-Methionine => L-Methionyl-tRNA. ATP + L-Methionine + tRNA(Met) <=> AMP + Diphosphate + L-Methionyl-tRNA (R03659, EC 6.1.1.10). Catalysed by methionyl-tRNA synthetase: metG (SMTETUND_032).
  L-Phenylalanine => L-Phenylalanyl-tRNA(Phe). ATP + L-Phenylalanine + tRNA(Phe) <=> AMP + Diphosphate + L-Phenylalanyl-tRNA(Phe) (R03660, EC 6.1.1.20). Catalysed by phenylalanyl-tRNA synthetase alpha chain: pheS (SMTETUND_278); phenylalanyl-tRNA synthetase beta chain: pheT (SMTETUND_006).
  L-Proline => L-Prolyl-tRNA(Pro). ATP + L-Proline + tRNA(Pro) <=> AMP + Diphosphate + L-Prolyl-tRNA(Pro) (R03661, EC 6.1.1.15). Catalysed by prolyl-tRNA synthetase: proS (SMTETUND_135).
  L-Serine => L-Seryl-tRNA(Ser). ATP + L-Serine + tRNA(Ser) <=> AMP + Diphosphate + L-Seryl-tRNA(Ser) (R03662, EC 6.1.1.11). Catalysed by seryl-tRNA synthetase: serS (SMTETUND_054).
  L-Tryptophan => L-Tryptophanyl-tRNA(Trp). ATP + L-Tryptophan + tRNA(Trp) <=> AMP + Diphosphate + L-Tryptophanyl-tRNA(Trp) (R03664, EC 6.1.1.2). Catalysed by tryptophanyl-tRNA synthetase: trpS (SMTETUND_165).
  L-Valine => L-Valyl-tRNA(Val). ATP + L-Valine + tRNA(Val) <=> AMP + Diphosphate + L-Valyl-tRNA(Val) (R03665, EC 6.1.1.9). Catalysed by valyl-tRNA synthetase: valS (SMTETUND_004).
  L-Glutamate => L-Glutamyl-tRNA(Glu). tRNA(Glu) + L-Glutamate + ATP <=> L-Glutamyl-tRNA(Glu) + Diphosphate + AMP (R05578, EC 6.1.1.17). Catalysed by glutamyl-tRNA synthetase: gltX (SMTETUND_034).
  L-Serine => L-Seryl-tRNA(Sec). ATP + L-Serine + tRNA(Sec) <=> AMP + Diphosphate + L-Seryl-tRNA(Sec) (R08218, EC 6.1.1.11). Catalysed by seryl-tRNA synthetase: serS.

Other genes on the map:
  trnN (SMTETUND_020): tRNA Asn [K14220]
  trnD (SMTETUND_124): tRNA Asp [K14221]
  trnC (SMTETUND_029): tRNA Cys [K14222]
  trnQ (SMTETUND_216): tRNA Gln [K14223]
  trnE (SMTETUND_213): tRNA Glu [K14224]
  trnH (SMTETUND_057): tRNA His [K14226]
  trnI (SMTETUND_081): tRNA Ile [K14227]
  trnF (SMTETUND_053): tRNA Phe [K14231]
  trnP (SMTETUND_151): tRNA Pro [K14232]
  trnW (SMTETUND_066): tRNA Trp [K14235]
  trnY (SMTETUND_070): tRNA Tyr [K14236]
